Saccharomyces cerevisiae_ActSeekN--2459.900716071449-2881.031673918169 (SandraCastilloPriego/CarveFungi): Nitrogen metabolism
Organism: Saccharomyces cerevisiae
4 reactions and 2 genes.
The model file names no subsystems; reactions are grouped by the subsystem or pathway that their identifiers have in BiGG, VMH, KEGG or MetaCyc, so a group may be only a fragment of its pathway.

1. carbonate hydro-lyase (carbon-dioxide-forming) (4.2.1.1)_1 (UF01964_C)
   CO2 + H2O <=> H+ + hydrogencarbonate  (cytosol)
   Genes: NP_014362.3
   KEGG R10092

2. carbonate hydro-lyase (carbon-dioxide-forming) (4.2.1.1)_1 (UF01964_M)
   CO2 + H2O <=> H+ + hydrogencarbonate  (mitochondrion)
   KEGG R10092

3. carbonate hydro-lyase (carbon-dioxide-forming) (4.2.1.1)_1 (UF01964_N)
   CO2 + H2O <=> H+ + hydrogencarbonate  (nucleus)
   Genes: NP_014362.3
   KEGG R10092

4. ethylnitronate:oxygen 2-oxidoreductase (nitrite-forming)_1 (UF04572_C), EC 1.13.12.16
   ethylnitronate + FMNH2 + dioxygen <=> acetaldehyde + FMN(3-) + H+ + H2O + nitrite  (cytosol)
   Genes: NP_012683.4
   KEGG R00025

Genes: NP_014362.3, NP_012683.4